AGORA2 Escherichia coli P0299438 5: genome-scale metabolic model of Escherichia coli P0299438 5 (version 2.01)
AGORA2 reconstructs the metabolism of human-associated microbes: drafts from KBase/ModelSEED refined with the DEMETER pipeline (Heinken et al. 2023, PMID 36658342).

The model has 3195 reactions, 2612 metabolites and 909 genes. Metabolites by compartment: cytosol 1502, extracellular space 555, periplasm 555.

Subsystems (reactions, genes):
- Transport, periplasmatic: 1145, 0
- Exchange/demand reaction: 577, 103
- Glycerophospholipid metabolism: 189, 27
- Drug metabolism: 185, 4
- Fatty acid synthesis: 126, 9
- Nucleotide interconversion: 77, 47
- Cell wall biosynthesis: 36, 23
- Reactions with no subsystem: 36, 11
- Arginine and proline metabolism: 35, 28
- Glycolysis/gluconeogenesis: 33, 42
- Lipopolysaccharide biosynthesis: 30, 22
- Valine, leucine, and isoleucine metabolism: 29, 30
- Ubiquinone and other terpenoid-quinone biosynthesis: 28, 18
- Pentose phosphate pathway: 28, 22
- Phenylalanine metabolism: 26, 28
- Citric acid cycle: 25, 32
- Pyruvate metabolism: 24, 35
- Folate metabolism: 24, 19
- Pyrimidine synthesis: 23, 17
- Glycine, serine, alanine, and threonine metabolism: 21, 25
- Methionine and cysteine metabolism: 20, 22
- Vitamin B12 metabolism: 20, 11
- Starch and sucrose metabolism: 20, 15
- Peptide metabolism: 18, 8
- NAD metabolism: 18, 16
- Fructose and mannose metabolism: 18, 17
- Biotin metabolism: 17, 9
- Glyoxylate and dicarboxylate metabolism: 17, 24
- Pentose and glucuronate interconversions: 16, 15
- Terpenoid backbone biosynthesis: 16, 9
- Tyrosine metabolism: 15, 15
- Lysine metabolism: 15, 13
- Purine catabolism: 15, 16
- Thiamine metabolism: 14, 14
- Vitamin B2 metabolism: 14, 13
- Vitamin B6 metabolism: 13, 12
- Aminosugar metabolism: 13, 12
- Purine synthesis: 13, 12
- CoA synthesis: 12, 10
- Histidine metabolism: 12, 9
- Pyrimidine catabolism: 12, 7
- Propanoate metabolism: 11, 15
- Glutamate metabolism: 11, 21
- Tryptophan metabolism: 11, 12
- Galactose metabolism: 11, 11
- Fatty acid oxidation: 10, 7
- Alanine and aspartate metabolism: 10, 13
- Butanoate metabolism: 9, 8
- Heme synthesis: 9, 8
- Glutathione metabolism: 8, 13
- Sulfur metabolism: 8, 10
- Urea cycle: 7, 10
- Ascorbate and aldarate metabolism: 6, 4
- Nitrogen metabolism: 6, 3
- Unassigned: 5, 4
- Nucleotide salvage pathway: 4, 4
- Others: 4, 4
- Cholesterol metabolism: 4, 3
- Bile acid metabolism: 3, 0
- Tetrahydrobiopterin metabolism: 3, 2
- Plant polysaccharide degradation: 3, 1
- Inositol phosphate metabolism: 3, 1
- ROS detoxification: 3, 6
- Aminobenzoate degradation: 2, 2
- Beta-alanine metabolism: 2, 2
- Biosynthesis of siderophore group nonribosomal peptides: 2, 2
- Nucleotide sugar metabolism: 2, 5
- tRNA Charging: 2, 2
- Carbon fixation pathways in prokaryotes: 1, 2
- Benzoate degradation: 1, 0
- Transport, extracellular: 1, 0
- N-glycan degradation: 1, 0
- Heparan sulfate degradation: 1, 1
- Miscellaneous: 1, 2
- N-glycan metabolism: 1, 0
- Squalene and cholesterol synthesis: 1, 1
- Oxidative phosphorylation: 1, 1
- Selenoamino acid metabolism: 1, 1
- Naphthalene degradation: 1, 1